EMBL GEMs Oscillatoria nigro viridis PCC 7112: Alternate Carbon Metabolism
Organism: Oscillatoria nigro viridis PCC 7112
77 reactions and 69 genes.
The model file names no subsystems; reactions are grouped by the subsystem or pathway that their identifiers have in BiGG, VMH, KEGG or MetaCyc, so a group may be only a fragment of its pathway.

1. 2hh24dd hydratase
   H2O + 2-Hydroxyhepta-2-4-dienedioate -> 2,4-Dihydroxyhept-2-enedioate  (cytosol)
   Genes: WP_015176310.1

2. 2,4-dihydroxyhept-2-ene-1,7-dioic acid aldolase, EC 4.1.2.52
   2,4-Dihydroxyhept-2-enedioate -> Pyruvate + Succinic semialdehyde  (cytosol)
   Genes: WP_015178907.1

3. Alpha-amylase
   1,4-alpha-D-glucan -> Maltohexaose  (cytosol)
   Genes: WP_015178233.1

4. Amylomaltase (maltohexaose), EC 2.4.1.25
   Maltose + Maltohexaose -> D-Glucose + Maltoheptaose  (cytosol)
   Genes: WP_015174535.1

5. Maltodextrin glucosidase (maltoheptaose), EC 3.2.1.20
   H2O + Maltoheptaose -> D-Glucose + Maltohexaose  (cytosol)
   Genes: WP_015176221.1 or WP_015178152.1

6. Maltodextrin glucosidase (maltohexaose), EC 3.2.1.20
   H2O + Maltohexaose -> D-Glucose + Maltopentaose  (cytosol)
   Genes: WP_015176221.1 or WP_015178152.1

7. Amylomaltase (maltopentaose), EC 2.4.1.25
   Maltose + Maltopentaose -> D-Glucose + Maltohexaose  (cytosol)
   Genes: WP_015174535.1

8. Maltodextrin phosphorylase (maltoheptaose), EC 2.4.1.1
   Maltoheptaose + Phosphate <-> D-Glucose 1-phosphate + Maltohexaose  (cytosol)

9. Phosphoglucomutase, EC 5.4.2.5
   D-Glucose 1-phosphate <-> D-Glucose 6-phosphate  (cytosol)
   Genes: WP_015175085.1 or WP_015177789.1 or WP_015178070.1

10. UDPglucose--hexose-1-phosphate uridylyltransferase, EC 2.7.7.12
   Alpha-D-Galactose 1-phosphate + UDPglucose <-> D-Glucose 1-phosphate + UDPgalactose  (cytosol)

11. UDPglucose 4-epimerase, EC 5.1.3.2
   UDPglucose <-> UDPgalactose  (cytosol)
   Genes: WP_015176155.1 or WP_015176491.1 or WP_015177230.1 or WP_015177828.1 or WP_015178970.1

12. Maltooligosyltrehalose synthase (maltohexaose)
   Maltohexaose -> Maltotetraosyltrehalose  (cytosol)
   Genes: WP_041622925.1

13. Maltooligosyltrehalose trehalohydrolase (maltotetraosyltrehalose)
   H2O + Maltotetraosyltrehalose -> Maltotetraose + Trehalose  (cytosol)
   Genes: WP_015174825.1

14. Amylomaltase (maltotetraose), EC 2.4.1.25
   Maltose + Maltotetraose -> D-Glucose + Maltopentaose  (cytosol)
   Genes: WP_015174535.1

15. Maltodextrin glucosidase (maltopentaose), EC 3.2.1.74
   H2O + Maltopentaose -> D-Glucose + Maltotetraose  (cytosol)
   Genes: WP_015176221.1 or WP_015178152.1

16. Maltodextrin glucosidase (maltotetraose)
   H2O + Maltotetraose -> D-Glucose + Maltotriose  (cytosol)
   Genes: WP_015176221.1 or WP_015178152.1

17. Amylomaltase (maltotriose), EC 2.4.1.25
   Maltose + Maltotriose -> D-Glucose + Maltotetraose  (cytosol)
   Genes: WP_015174535.1

18. Maltooligosyltrehalose synthase (maltotetraose)
   Maltotetraose -> Maltosyltrehalose  (cytosol)
   Genes: WP_041622925.1

19. Maltooligosyltrehalose trehalohydrolase (maltosyltrehalose)
   H2O + Maltosyltrehalose -> Maltose + Trehalose  (cytosol)
   Genes: WP_015174825.1

20. Maltose trehalose isomerase, EC 5.4.99.16
   Trehalose <-> Maltose  (cytosol)
   Genes: WP_015178637.1 or WP_041622631.1

21. Maltodextrin glucosidase (maltotriose), EC 3.2.1.20
   H2O + Maltotriose -> D-Glucose + Maltose  (cytosol)
   Genes: WP_015176221.1 or WP_015178152.1

22. Maltooligosyltrehalose synthase (maltopentaose)
   Maltopentaose -> Maltotriosyltrehalose  (cytosol)
   Genes: WP_041622925.1

23. Maltooligosyltrehalose trehalohydrolase (maltotriosyltrehalose)
   H2O + Maltotriosyltrehalose -> Maltotriose + Trehalose  (cytosol)
   Genes: WP_015174825.1

24. Maltooligosyltrehalose synthase (maltoheptaose)
   Maltoheptaose -> Maltopentaosyltrehalose  (cytosol)
   Genes: WP_041622925.1

25. Maltooligosyltrehalose trehalohydrolase (maltopentaosyltrehalose)
   H2O + Maltopentaosyltrehalose -> Maltopentaose + Trehalose  (cytosol)
   Genes: WP_015174825.1

26. N-acetylmuramate 6-phosphate hydrolase, EC 4.2.1.126
   N-acetylmuramate 6-phosphate + H2O -> N-Acetyl-D-glucosamine 6-phosphate + D-Lactate  (cytosol)
   Genes: WP_015174626.1

27. N-acetylglucosamine-6-phosphate deacetylase, EC 3.5.1.25
   N-Acetyl-D-glucosamine 6-phosphate + H2O -> Acetate + D-Glucosamine 6-phosphate  (cytosol)
   Genes: WP_015177802.1

28. N-acetylmannosamine 6-phosphate epimerase, EC 5.1.3.9
   N-Acetyl-D-mannosamine 6-phosphate <-> N-Acetyl-D-glucosamine 6-phosphate  (cytosol)
   Genes: WP_015176785.1

29. Alcohol dehydrogenase (methanol), EC 1.1.1.244
   Methanol + Nicotinamide adenine dinucleotide <-> Formaldehyde + H+ + Nicotinamide adenine dinucleotide - reduced  (cytosol)

30. Alcohol dehydrogenase (glycerol), EC 1.1.1.72
   D-Glyceraldehyde + H+ + Nicotinamide adenine dinucleotide - reduced <-> Glycerol + Nicotinamide adenine dinucleotide  (cytosol)
   Genes: WP_015177500.1

31. Glycerol dehydrogenase, EC 1.1.1.6
   Glycerol + Nicotinamide adenine dinucleotide -> Dihydroxyacetone + H+ + Nicotinamide adenine dinucleotide - reduced  (cytosol)
   Genes: WP_015175956.1

32. Glycerol kinase, EC 2.7.1.30
   ATP + Glycerol -> ADP + Glycerol 3-phosphate + H+  (cytosol)
   Genes: WP_015176898.1

33. Alcohol dehydrogenase (butanol), EC 1.1.1, 1.1.1.-
   Nicotinamide adenine dinucleotide + Butanol <-> Butanal + H+ + Nicotinamide adenine dinucleotide - reduced  (cytosol)
   Genes: WP_015178833.1

34. Butyraldehyde:ferredoxin oxidoreductase
   Butanal + H2O + Ferredoxin (oxidized form 4:2) <-> Butyrate (n-C4:0) + 3 H+ + Ferredoxin (reduced form 4:2)  (cytosol)

35. Pyruvate synthase
   2-Oxobutanoate + Coenzyme A + Ferredoxin (oxidized form 4:2) <-> CO2 + H+ + Propanoyl-CoA + Ferredoxin (reduced form 4:2)  (cytosol)

36. Aldehyde dehydrogenase (propanal, NADP)
   H2O + Nicotinamide adenine dinucleotide phosphate + Propanal -> 2 H+ + Nicotinamide adenine dinucleotide phosphate - reduced + Propionate (n-C3:0)  (cytosol)
   Genes: WP_015176493.1

37. Acetate-CoA ligase (ADP-forming), EC 6.2.1.13
   ATP + Coenzyme A + Propionate (n-C3:0) -> ADP + Phosphate + Propanoyl-CoA  (cytosol)

38. N-acetyl-D-mannosamine kinase, EC 2.7.1.60
   N-Acetyl-D-mannosamine + ATP -> N-Acetyl-D-mannosamine 6-phosphate + ADP + H+  (cytosol)

39. L-fucose isomerase, EC 5.3.1.3
   D Arabinose <-> D-Ribulose  (cytosol)
   Genes: WP_015178435.1

40. L-arabinose isomerase, EC 5.3.1.4
   L-Arabinose <-> L-Ribulose  (cytosol)

41. L-ribulokinase (L-ribulose), EC 2.7.1.16
   ATP + L-Ribulose -> ADP + H+ + L-Ribulose 5-phosphate  (cytosol)

42. L-ribulose-phosphate 4-epimerase, EC 5.1.3.4
   L-Ribulose 5-phosphate <-> D-Xylulose 5-phosphate  (cytosol)
   Genes: WP_015176003.1 or WP_015177593.1

43. Arginine deiminase, EC 3.5.3.6
   L-Arginine + H2O -> L-Citrulline + Ammonium  (cytosol)
   Genes: WP_015176020.1

44. 3,5-cyclic-nucleotide phosphodiesterase
   H2O + Cyclic diguanosine monophosphate -> H+ + 5-Phosphoguanylyl(3->5)guanosine  (cytosol)
   Genes: WP_015174814.1 or WP_015175043.1 or WP_015175357.1 or WP_015176214.1 or WP_015176706.1 or WP_015177028.1 or WP_015179008.1 or WP_015179610.1 or WP_083888223.1

45. Cytidine hydrolase, EC 3.2.2.8
   Cytidine + H2O -> Cytosine + D-Ribose  (cytosol)
   Genes: WP_015176531.1

46. Ribokinase, EC 2.7.1.15
   ATP + D-Ribose -> ADP + H+ + Alpha-D-Ribose 5-phosphate  (cytosol)
   Genes: WP_015179528.1 or WP_041622548.1

47. Phosphopentomutase, EC 5.4.2, 5.4.2.2, 5.4.2.7
   Alpha-D-Ribose 1-phosphate <-> Alpha-D-Ribose 5-phosphate  (cytosol)
   Genes: WP_015177789.1 or WP_015178070.1

48. Fructose-1-phosphate kinase, EC 2.7.1.56
   ATP + D-Fructose 1-phosphate -> ADP + D-Fructose 1,6-bisphosphate + H+  (cytosol)

49. D-galactose 1-phosphatase, EC 3.1.3.94
   Alpha-D-Galactose 1-phosphate + H2O -> D-Galactose + Phosphate  (periplasm)
   Genes: WP_015176220.1

50. Galactarate dehydratase, EC 4.2.1.42
   D-Galactarate -> 5-Dehydro-4-deoxy-D-glucarate + H2O  (cytosol)

51. 5-dehydro-4-deoxyglucarate aldolase, EC 4.1.2.20
   5-Dehydro-4-deoxy-D-glucarate -> 2-Hydroxy-3-oxopropanoate + Pyruvate  (cytosol)
   Genes: WP_015178907.1

52. Tartronate semialdehyde reductase, EC 1.1.1.60
   2-Hydroxy-3-oxopropanoate + H+ + Nicotinamide adenine dinucleotide - reduced <-> (R)-Glycerate + Nicotinamide adenine dinucleotide  (cytosol)

53. A-galactosidase (melibiose), EC 3.2.1.22
   H2O + Melibiose -> D-Galactose + D-Glucose  (cytosol)
   Genes: WP_015178152.1

54. Galactokinase, EC 2.7.1.6
   ATP + D-Galactose <-> ADP + Alpha-D-Galactose 1-phosphate + H+  (cytosol)
   Genes: WP_015174240.1

55. Galactitol-1-phosphate dehydrogenase, EC 1.1.1.251, 1.1.1.
   Galactitol 1-phosphate + Nicotinamide adenine dinucleotide <-> H+ + Nicotinamide adenine dinucleotide - reduced + D-Tagatose 6-phosphate  (cytosol)

56. Phosphofructokinase, EC 2.7.1.56
   ATP + D-Tagatose 6-phosphate -> ADP + H+ + D-Tagatose 1,6-biphosphate  (cytosol)
   Genes: WP_015178773.1

57. Tagatose-bisphosphate aldolase, EC 4.1.2.40
   D-Tagatose 1,6-biphosphate <-> Dihydroxyacetone phosphate + Glyceraldehyde 3-phosphate  (cytosol)

58. Gluconokinase, EC 2.7.1.12
   ATP + D-Gluconate -> 6-Phospho-D-gluconate + ADP + H+  (cytosol)
   Genes: WP_015177042.1

59. Hydroxypyruvate reductase (NADH), EC 1.1.1.81
   H+ + Hydroxypyruvate + Nicotinamide adenine dinucleotide - reduced -> (R)-Glycerate + Nicotinamide adenine dinucleotide  (cytosol)
   Genes: WP_015174061.1 or WP_015178496.1

60. Ketoinositol reductase
   Myo-Inositol + Nicotinamide adenine dinucleotide phosphate <-> H+ + Nicotinamide adenine dinucleotide phosphate - reduced + 2-Inosose  (cytosol)
   Genes: WP_015176267.1

61. B-galactosidase, EC 3.2.1.23
   H2O + Lactose -> D-Galactose + D-Glucose  (cytosol)
   Genes: WP_015178624.1 or WP_015179289.1

62. Lactaldehyde dehydrogenase, EC 1.2.1.22
   H2O + L-Lactaldehyde + Nicotinamide adenine dinucleotide -> 2 H+ + L-Lactate + Nicotinamide adenine dinucleotide - reduced  (cytosol)
   Genes: WP_015176493.1 or WP_015177500.1 or WP_015178833.1

63. Lacaldehyde reductase (S-propane-1,2-diol forming), EC 1.1.1.77
   H+ + L-Lactaldehyde + Nicotinamide adenine dinucleotide - reduced <-> (S)-Propane-1,2-diol + Nicotinamide adenine dinucleotide  (cytosol)
   Genes: WP_015178887.1

64. 2-Oxobutanoate formate lyase, EC 2.3.1.54
   2-Oxobutanoate + Coenzyme A -> Formate + Propanoyl-CoA  (cytosol)
   Genes: WP_015178831.1 and WP_015178832.1

65. Phenylacetate-CoA ligase, EC 6.2.1.30
   ATP + Coenzyme A + Phenylacetic acid -> AMP + Phenylacetyl-CoA + Diphosphate  (cytosol)
   Genes: WP_015177484.1

66. Phosphoglycolate phosphatase, EC 3.1.3.18
   2-Phosphoglycolate + H2O -> Glycolate + Phosphate  (cytosol)
   Genes: WP_015174153.1 or WP_015174872.1 or WP_015176086.1 or WP_015176680.1 or WP_015176798.1 or WP_015177023.1

67. Phosphomannomutase, EC 5.4.2.8
   D-Mannose 1-phosphate <-> D-Mannose 6-phosphate  (cytosol)
   Genes: WP_015174843.1 or WP_015177164.1 or WP_015177789.1

68. Mannose-6-phosphate isomerase, EC 5.3.1.8
   D-Mannose 6-phosphate <-> D-Fructose 6-phosphate  (cytosol)
   Genes: WP_015175415.1 or WP_015177771.1 or WP_015178092.1

69. Phosphopentomutase 2 (deoxyribose), EC 5.4.2.7
   2-Deoxy-D-ribose 1-phosphate <-> 2-Deoxy-D-ribose 5-phosphate  (cytosol)

70. Deoxyribose-phosphate aldolase, EC 4.1.2.4
   2-Deoxy-D-ribose 5-phosphate -> Acetaldehyde + Glyceraldehyde 3-phosphate  (cytosol)
   Genes: WP_015178366.1

71. Aldehyde dehydrogenase (acetaldehyde, NAD), EC 1.2.1.5
   Acetaldehyde + H2O + Nicotinamide adenine dinucleotide -> Acetate + 2 H+ + Nicotinamide adenine dinucleotide - reduced  (cytosol)
   Genes: WP_015176493.1 or WP_015178887.1

72. Aldehyde dehydrogenase (acetaldehyde, NADP), EC 1.2.1.5
   Acetaldehyde + H2O + Nicotinamide adenine dinucleotide phosphate -> Acetate + 2 H+ + Nicotinamide adenine dinucleotide phosphate - reduced  (cytosol)
   Genes: WP_015176493.1

73. Sucrose hydrolyzing enzyme, EC 3.2.1.48
   H2O + Sucrose -> D-Fructose + D-Glucose  (cytosol)

74. Hexokinase (D-fructose:ATP), EC 2.7.1.4
   ATP + D-Fructose -> ADP + D-Fructose 6-phosphate + H+  (cytosol)
   Genes: WP_015177041.1

75. Uridine hydrolase, EC 3.2.2.3
   H2O + Uridine -> D-Ribose + Uracil  (cytosol)
   Genes: WP_015176531.1

76. Xylose isomerase, EC 5.3.1.5
   D-Xylose <-> D-Xylulose  (cytosol)

77. Xylulokinase, EC 2.7.1.17
   ATP + D-Xylulose -> ADP + H+ + D-Xylulose 5-phosphate  (cytosol)
   Genes: WP_015174852.1